One subsystem of ftINIT_iMiceBrain (BaloniLab/iMiceBrain), a genome-scale metabolic model of Mus musculus: 12 reactions and 35 genes.

reaction | equation | compartment | EC | gene rule | PMID
2 HydroxybutyrateNAD oxidoreductase | 2-Hydroxybutyrate + NAD+ ⇌ H+ + 2-Oxobutanoate + NADH | cytoplasm | 1.1.1.27 | Ldhal6b or Ldhc or Uevld or (Ldhb and Ldha) or Ldha or Ldhb | -
Acetate-CoA ligase (AMP-forming) | CoA + ATP + Propionate → Propanoyl Coenzyme A + AMP + Diphosphate | mitochondrion | 6.2.1.17 | Acss1 or Acss3 | -
Formation of 2-Methyl-3-Oxo-Valeryl Coa | 2 Propanoyl Coenzyme A ⇌ CoA + 2-Methyl-3-Oxo-Valeryl Coenzyme A | mitochondrion | - | Acat1 | -
Formation of 2-Methyl-3-Oxo-Valerate | H2O + 2-Methyl-3-Oxo-Valeryl Coenzyme A → H+ + CoA + 2-Methyl-3-Oxo-Valerate | mitochondrion | - | - | -
Acetyl-CoA synthase (propionate) | ATP + CoA + Propionate → AMP + Propanoyl Coenzyme A + Diphosphate | cytoplasm | 6.2.1.17 | Acss2 or Aacs | -
Acetoacetate decarboxylation (irreversible), mitochondrial | H+ + Acetoacetate → CO2 + Acetone | mitochondrion | 4.1.1.4 | - | -
3-hydroxypropanoate:NAD+ oxidoreductase beta-Alanine metabolism / Propanoate metabolism EC:1.1.1.59 | NAD+ + 3-Hydroxypropionate → H+ + NADH + 3-Oxopropanoate | mitochondrion | 1.1.1.59 | - | -
Acetate-CoA ligase (ADP-forming) | ATP + CoA + Propionate → ADP + Orthophosphate + Propanoyl Coenzyme A | cytoplasm | 6.2.1.13 | Acss2 | -
Acetoacetyl-CoA:acetate CoA-transferase | ATP + Acetoacetate + CoA → AMP + Diphosphate + Acetoacetyl Coenzyme A | cytoplasm | 6.2.1.16 | Aacs | -
Formation of 2-Methyl-3-Hydroxy-Valerate | H+ + NADH + 2-Methyl-3-Oxo-Valerate ⇌ NAD+ + 2-Methyl-3-Hydroxy-Valerate | cytoplasm | - | - | -
3-Oxopropionyl Coenzyme A:NAD+ Oxidoreductase | 2 H+ + NADPH + Malonyl Coenzyme A ⇌ H2O + NADP+ + 3-Oxopropionyl Coenzyme A | mitochondrion | - | - | -
HMR 9804 | NADP+ + 3-Hydroxypropanoyl Coenzyme A ⇌ H+ + NADPH + 3-Oxopropionyl Coenzyme A | mitochondrion | - | Hsd17b14 or Hsd3b7 or Dhrs2 or Htatip2 or Hsd17b8 or Rdh10 or Mdh1b or Rdh12 or Cbr4 or Ctbp1 or Rdh13 or Bdh2 or Sdr9c7 or Sdr16c5 or Hsd11b2 or Sdr42e2 or Sdr42e1 or Wwox or Akr1c21 or Adh5 or Akr1b8 or Hsd17b11 or Akr1c6 or Akr1b10 or Rdh14 | -

Subsystem: Propanoate metabolism